112904.0 (lanl/friendlyNets): Glutathione metabolism
Organism: Enterococcus villorum
5 reactions and 6 genes.
The model file names no subsystems; reactions are grouped by the subsystem or pathway that their identifiers have in BiGG, VMH, KEGG or MetaCyc, so a group may be only a fragment of its pathway.

1. L-cysteinylglycine dipeptidase (rxn00650_c0), EC 3.4.11.1, 3.4.11.2, 3.4.11.23
   H2O + Cys-Gly <=> Glycine + L-Cysteine  (cytosol)
   Genes: WP_081182395.1 or WP_081183132.1 or WP_081183132.1 or WP_010751452.1

2. gamma-L-Glutamyl-L-cysteine:glycine ligase (ADP-forming) (rxn00351_c0), EC 6.3.2.3
   ATP + Glycine + gamma-Glutamylcysteine => ADP + Phosphate + GSH + H+  (cytosol)
   Genes: WP_081183958.1

3. Glutathione:hydrogen-peroxide oxidoreductase (rxn00205_c0), EC 1.11.1.9
   H2O2 + 2 GSH => Oxidized glutathione + 2 H2O  (cytosol)
   Genes: WP_081183183.1

4. glutathione:NADP+ oxidoreductase (rxn00086_c0), EC 1.6.4.2, 1.8.1.7
   NADP + 2 GSH <=> NADPH + H+ + Oxidized glutathione  (cytosol)
   Genes: WP_081184075.1

5. L-Glutamate:L-cysteine gamma-ligase (ADP-forming) (rxn00646_c0), EC 6.3.2.2
   L-Glutamate + L-Cysteine + ATP => ADP + Phosphate + H+ + gamma-Glutamylcysteine  (cytosol)
   Genes: WP_081183958.1

Genes: WP_081183958.1, WP_081182395.1, WP_081183132.1, WP_010751452.1, WP_081183183.1, WP_081184075.1